modelPP_COL (edkerk/pcSecYeastSpecies): Reactions with no subsystem (part 54 of 117)
Organism: Komagataella phaffii GS115
18080 reactions and 849 genes.

reaction | equation | compartment | EC | gene rule | PMID
URIDK2r_no_2_fwd_complex_formation | PAS_chr2-1_0543_folding -> URIDK2r_no_2_fwd_complex | cytoplasm | - | - | -
URIDK2r_no_2_rvs_complex_formation | PAS_chr2-1_0543_folding -> URIDK2r_no_2_rvs_complex | cytoplasm | - | - | -
URIK1_no_1_fwd_complex_formation | PAS_chr2-1_0770_folding -> URIK1_no_1_fwd_complex | cytoplasm | - | - | -
URIK2_no_1_fwd_complex_formation | PAS_chr2-1_0770_folding -> URIK2_no_1_fwd_complex | cytoplasm | - | - | -
VALTRS_no_1_fwd_complex_formation | PAS_chr3_0754_folding -> VALTRS_no_1_fwd_complex | cytoplasm | - | - | -
VALTRSm_no_1_fwd_complex_formation | PAS_chr3_0754_folding -> VALTRSm_no_1_fwd_complex | cytoplasm | - | - | -
CCP2m_no_2_fwd_complex_formation | PAS_chr2-1_0115_folding -> CCP2m_no_2_fwd_complex | cytoplasm | - | - | -
MCITL2m_no_1_fwd_complex_formation | PAS_chr1-4_0338_folding -> MCITL2m_no_1_fwd_complex | cytoplasm | - | - | -
UTPH1_no_2_fwd_complex_formation | PAS_chr3_1255_folding -> UTPH1_no_2_fwd_complex | cytoplasm | - | - | -
ACCOACrm_no_1_fwd_complex_formation | PAS_chr1-4_0249_folding -> ACCOACrm_no_1_fwd_complex | cytoplasm | - | - | -
ACCOACrm_no_1_rvs_complex_formation | PAS_chr1-4_0249_folding -> ACCOACrm_no_1_rvs_complex | cytoplasm | - | - | -
ALCD2irm_no_1_fwd_complex_formation | PAS_chr2-1_0472_folding -> ALCD2irm_no_1_fwd_complex | cytoplasm | - | - | -
ALDD22x_no_1_fwd_complex_formation | PAS_chr2-1_0453_folding -> ALDD22x_no_1_fwd_complex | cytoplasm | - | - | -
PLD_PP_no_1_fwd_complex_formation | PAS_chr3_0646_folding -> PLD_PP_no_1_fwd_complex | cytoplasm | - | - | -
PPYRDC_no_1_fwd_complex_formation | PAS_chr3_0188_folding -> PPYRDC_no_1_fwd_complex | cytoplasm | - | - | -
PPYRDC_no_2_fwd_complex_formation | PAS_chr3_0095_folding -> PPYRDC_no_2_fwd_complex | cytoplasm | - | - | -
PPYRDC_no_3_fwd_complex_formation | PAS_chr4_0314_folding -> PPYRDC_no_3_fwd_complex | cytoplasm | - | - | -
DAS_no_1_fwd_complex_formation | PAS_chr3_0832_folding -> DAS_no_1_fwd_complex | cytoplasm | - | - | -
DAS_no_2_fwd_complex_formation | PAS_chr3_0834_folding -> DAS_no_2_fwd_complex | cytoplasm | - | - | -
ERGSTGLCT_no_1_fwd_complex_formation | PAS_chr4_0167_folding -> ERGSTGLCT_no_1_fwd_complex | cytoplasm | - | - | -
LALDO3_no_1_fwd_complex_formation | PAS_chr3_0744_folding -> LALDO3_no_1_fwd_complex | cytoplasm | - | - | -
LALDO3_no_2_fwd_complex_formation | PAS_chr4_0336_folding -> LALDO3_no_2_fwd_complex | cytoplasm | - | - | -
CYSTGS_no_1_fwd_complex_formation | PAS_chr2-1_0752_folding -> CYSTGS_no_1_fwd_complex | cytoplasm | - | - | -
PIN4K_PP_no_1_fwd_complex_formation | PAS_chr1-4_0380_folding -> PIN4K_PP_no_1_fwd_complex | cytoplasm | - | - | -
PIN4K_PP_no_2_fwd_complex_formation | PAS_chr1-3_0100_folding -> PIN4K_PP_no_2_fwd_complex | cytoplasm | - | - | -
PI4P5K_PP_no_1_fwd_complex_formation | PAS_chr1-1_0457_folding -> PI4P5K_PP_no_1_fwd_complex | cytoplasm | - | - | -
3MOPDC_no_1_fwd_complex_formation | PAS_chr1-1_0360_folding -> 3MOPDC_no_1_fwd_complex | cytoplasm | - | - | -
SHCHD_no_1_fwd_complex_formation | PAS_chr1-4_0222_folding -> SHCHD_no_1_fwd_complex | cytoplasm | - | - | -
2HPMBQMTm_no_1_fwd_complex_formation | PAS_chr2-1_0615_folding -> 2HPMBQMTm_no_1_fwd_complex | cytoplasm | - | - | -
DABTDHR_no_1_fwd_complex_formation | PAS_chr4_0433_folding -> DABTDHR_no_1_fwd_complex | cytoplasm | - | - | -
RMNDH_no_1_fwd_complex_formation | PAS_chr4_0338_folding -> RMNDH_no_1_fwd_complex | cytoplasm | - | - | -
RMNDH_no_1_rvs_complex_formation | PAS_chr4_0338_folding -> RMNDH_no_1_rvs_complex | cytoplasm | - | - | -
RHAMLAC_no_1_fwd_complex_formation | PAS_chr4_0339_folding -> RHAMLAC_no_1_fwd_complex | cytoplasm | - | - | -
RHAMLAC_no_1_rvs_complex_formation | PAS_chr4_0339_folding -> RHAMLAC_no_1_rvs_complex | cytoplasm | - | - | -
RHAMDH_no_1_fwd_complex_formation | PAS_chr1-4_0075_folding -> RHAMDH_no_1_fwd_complex | cytoplasm | - | - | -
KDRALD_no_1_fwd_complex_formation | PAS_chr4_0341_folding -> KDRALD_no_1_fwd_complex | cytoplasm | - | - | -
DHAKx_no_1_fwd_complex_formation | PAS_chr3_0841_folding -> DHAKx_no_1_fwd_complex | cytoplasm | - | - | -
TKT2x_no_1_fwd_complex_formation | PAS_chr3_0834_folding -> TKT2x_no_1_fwd_complex | cytoplasm | - | - | -
TKT2x_no_1_rvs_complex_formation | PAS_chr3_0834_folding -> TKT2x_no_1_rvs_complex | cytoplasm | - | - | -
TKT2x_no_2_fwd_complex_formation | PAS_chr3_0832_folding -> TKT2x_no_2_fwd_complex | cytoplasm | - | - | -
TKT2x_no_2_rvs_complex_formation | PAS_chr3_0832_folding -> TKT2x_no_2_rvs_complex | cytoplasm | - | - | -
SHBPH_no_1_fwd_complex_formation | PAS_chr2-2_0177_folding -> SHBPH_no_1_fwd_complex | cytoplasm | - | - | -
TKT1x_no_1_fwd_complex_formation | PAS_chr1-4_0150_folding -> TKT1x_no_1_fwd_complex | cytoplasm | - | - | -
TKT1x_no_1_rvs_complex_formation | PAS_chr1-4_0150_folding -> TKT1x_no_1_rvs_complex | cytoplasm | - | - | -
TKT1x_no_2_fwd_complex_formation | PAS_chr3_0834_folding -> TKT1x_no_2_fwd_complex | cytoplasm | - | - | -
TKT1x_no_2_rvs_complex_formation | PAS_chr3_0834_folding -> TKT1x_no_2_rvs_complex | cytoplasm | - | - | -
TKT1x_no_3_fwd_complex_formation | PAS_chr3_0832_folding -> TKT1x_no_3_fwd_complex | cytoplasm | - | - | -
TKT1x_no_3_rvs_complex_formation | PAS_chr3_0832_folding -> TKT1x_no_3_rvs_complex | cytoplasm | - | - | -
RPIx_no_1_fwd_complex_formation | PAS_chr4_0212_folding -> RPIx_no_1_fwd_complex | cytoplasm | - | - | -
RPIx_no_1_rvs_complex_formation | PAS_chr4_0212_folding -> RPIx_no_1_rvs_complex | cytoplasm | - | - | -
PAS_FragB_0040_OG_EROG_Pmt2p_Pmt5p_Pmt1p_Pmt6p_Pmt4p_complex ER O-glycosylation | Dolichyl phosphate D-mannose + PAS_FragB_0040 -> Dolichyl phosphate + PAS_FragB_0040_OG_M1 | endoplasmic reticulum | - | - | -
PAS_chr1-1_0044_OG_EROG_Pmt2p_Pmt5p_Pmt1p_Pmt6p_Pmt4p_complex ER O-glycosylation | Dolichyl phosphate D-mannose + PAS_chr1-1_0044 -> Dolichyl phosphate + PAS_chr1-1_0044_OG_M1 | endoplasmic reticulum | - | - | -
PAS_chr1-1_0069_OG_EROG_Pmt2p_Pmt5p_Pmt1p_Pmt6p_Pmt4p_complex ER O-glycosylation | Dolichyl phosphate D-mannose + PAS_chr1-1_0069 -> Dolichyl phosphate + PAS_chr1-1_0069_OG_M1 | endoplasmic reticulum | - | - | -
PAS_chr1-1_0103_OG_EROG_Pmt2p_Pmt5p_Pmt1p_Pmt6p_Pmt4p_complex ER O-glycosylation | 2 Dolichyl phosphate D-mannose + PAS_chr1-1_0103 -> 2 Dolichyl phosphate + PAS_chr1-1_0103_OG_M1 | endoplasmic reticulum | - | - | -
PAS_chr1-1_0220_OG_EROG_Pmt2p_Pmt5p_Pmt1p_Pmt6p_Pmt4p_complex ER O-glycosylation | Dolichyl phosphate D-mannose + PAS_chr1-1_0220 -> Dolichyl phosphate + PAS_chr1-1_0220_OG_M1 | endoplasmic reticulum | - | - | -
PAS_chr1-1_0286_Post_translation_PSTA_sec_RAC_complex | PAS_chr1-1_0286_peptide -> PAS_chr1-1_0286_translocate_1 | cytoplasm | - | - | -
PAS_chr1-1_0286_Post_translation_PSTA_sec_Ssa1_Ydj1_Snl1_complex | H2O + ATP + PAS_chr1-1_0286_translocate_1 -> H+ + Phosphate + ADP + PAS_chr1-1_0286_translocate_2 | cytoplasm | - | - | -
PAS_chr1-1_0286_Post_translation_PSTA_sec_SEC61SEC63C_complex | PAS_chr1-1_0286_translocate_2 -> PAS_chr1-1_0286_translocate_3 | cytoplasm | - | - | -
PAS_chr1-1_0287_Post_translation_PSTA_sec_RAC_complex | PAS_chr1-1_0287_peptide -> PAS_chr1-1_0287_translocate_1 | cytoplasm | - | - | -
PAS_chr1-1_0287_Post_translation_PSTA_sec_Ssa1_Ydj1_Snl1_complex | H2O + ATP + PAS_chr1-1_0287_translocate_1 -> H+ + Phosphate + ADP + PAS_chr1-1_0287_translocate_2 | cytoplasm | - | - | -
PAS_chr1-1_0287_Post_translation_PSTA_sec_SEC61SEC63C_complex | PAS_chr1-1_0287_translocate_2 -> PAS_chr1-1_0287_translocate_3 | cytoplasm | - | - | -
PAS_chr1-1_0299 folding into c | PAS_chr1-1_0299_peptide -> PAS_chr1-1_0299_folding | cytoplasm | - | - | -
PAS_chr1-1_0299 Misfolding | PAS_chr1-1_0299_folding -> PAS_chr1-1_0299_misfolding | cytoplasm | - | - | -
PAS_chr1-1_0299 Misfolding | PAS_chr1-1_0299_misfolding -> PAS_chr1-1_0299_subunit | cytoplasm | - | - | -
r_PAS_chr1-1_0299_subunit_degradation | 573 H2O + 573 ATP + PAS_chr1-1_0299_subunit -> 573 H+ + 573 Phosphate + 31 L-Glutamine + 38 L-Glutamate + 573 ADP + 8 L-Methionine + 33 L-Serine + 19 L-Alanine + 24 L-Aspartate + 8 Glycine + 22 L-Asparagine + 15 L-Arginine + 3 L-Tryptophan + 13 L-Phenylalanine + 39 L-Lysine + 16 L-Tyrosine + 33 L-Threonine + 3 L-Cysteine + 61 L-Leucine + 9 L-Histidine + 23 L-Valine + 6 L-Proline + 38 L-Isoleucine | cytoplasm | - | - | -
PAS_chr1-1_0309 folding into c | PAS_chr1-1_0309_peptide -> PAS_chr1-1_0309_folding | cytoplasm | - | - | -
PAS_chr1-1_0309 Misfolding | PAS_chr1-1_0309_folding -> PAS_chr1-1_0309_misfolding | cytoplasm | - | - | -
PAS_chr1-1_0309 Misfolding | PAS_chr1-1_0309_misfolding -> PAS_chr1-1_0309_subunit | cytoplasm | - | - | -
r_PAS_chr1-1_0309_subunit_degradation | 750 H2O + 750 ATP + PAS_chr1-1_0309_subunit -> 750 H+ + 750 Phosphate + 18 L-Glutamine + 45 L-Glutamate + 750 ADP + 14 L-Methionine + 53 L-Serine + 45 L-Alanine + 30 L-Aspartate + 49 Glycine + 16 L-Asparagine + 25 L-Arginine + 5 L-Tryptophan + 24 L-Phenylalanine + 34 L-Lysine + 23 L-Tyrosine + 31 L-Threonine + 7 L-Cysteine + 44 L-Leucine + 8 L-Histidine + 43 L-Valine + 28 L-Proline + 36 L-Isoleucine | cytoplasm | - | - | -
PAS_chr1-1_0313 folding into c | PAS_chr1-1_0313_peptide -> PAS_chr1-1_0313_folding | cytoplasm | - | - | -
PAS_chr1-1_0313 Misfolding | PAS_chr1-1_0313_folding -> PAS_chr1-1_0313_misfolding | cytoplasm | - | - | -
PAS_chr1-1_0313 Misfolding | PAS_chr1-1_0313_misfolding -> PAS_chr1-1_0313_subunit | cytoplasm | - | - | -
r_PAS_chr1-1_0313_subunit_degradation | 565 H2O + 565 ATP + PAS_chr1-1_0313_subunit -> 565 H+ + 565 Phosphate + 11 L-Glutamine + 28 L-Glutamate + 565 ADP + 6 L-Methionine + 24 L-Serine + 35 L-Alanine + 32 L-Aspartate + 28 Glycine + 21 L-Asparagine + 22 L-Arginine + L-Tryptophan + 16 L-Phenylalanine + 29 L-Lysine + 13 L-Tyrosine + 27 L-Threonine + 9 L-Cysteine + 37 L-Leucine + 14 L-Histidine + 32 L-Valine + 16 L-Proline + 35 L-Isoleucine | cytoplasm | - | - | -
PAS_chr1-1_0323 folding into c | PAS_chr1-1_0323_peptide -> PAS_chr1-1_0323_folding | cytoplasm | - | - | -
PAS_chr1-1_0323 Misfolding | PAS_chr1-1_0323_folding -> PAS_chr1-1_0323_misfolding | cytoplasm | - | - | -
PAS_chr1-1_0323 Misfolding | PAS_chr1-1_0323_misfolding -> PAS_chr1-1_0323_subunit | cytoplasm | - | - | -
r_PAS_chr1-1_0323_subunit_degradation | 435 H2O + 435 ATP + PAS_chr1-1_0323_subunit -> 435 H+ + 435 Phosphate + 14 L-Glutamine + 28 L-Glutamate + 435 ADP + 9 L-Methionine + 17 L-Serine + 11 L-Alanine + 19 L-Aspartate + 15 Glycine + 24 L-Asparagine + 13 L-Arginine + 2 L-Tryptophan + 24 L-Phenylalanine + 23 L-Lysine + 15 L-Tyrosine + 15 L-Threonine + 4 L-Cysteine + 37 L-Leucine + 6 L-Histidine + 18 L-Valine + 23 L-Proline + 19 L-Isoleucine | cytoplasm | - | - | -
PAS_chr1-1_0324 folding into c | PAS_chr1-1_0324_peptide -> PAS_chr1-1_0324_folding | cytoplasm | - | - | -
PAS_chr1-1_0324 Misfolding | PAS_chr1-1_0324_folding -> PAS_chr1-1_0324_misfolding | cytoplasm | - | - | -
PAS_chr1-1_0324 Misfolding | PAS_chr1-1_0324_misfolding -> PAS_chr1-1_0324_subunit | cytoplasm | - | - | -
r_PAS_chr1-1_0324_subunit_degradation | 505 H2O + 505 ATP + PAS_chr1-1_0324_subunit -> 505 H+ + 505 Phosphate + 15 L-Glutamine + 21 L-Glutamate + 505 ADP + 7 L-Methionine + 37 L-Serine + 28 L-Alanine + 27 L-Aspartate + 31 Glycine + 25 L-Asparagine + 12 L-Arginine + 2 L-Tryptophan + 17 L-Phenylalanine + 24 L-Lysine + 13 L-Tyrosine + 16 L-Threonine + 3 L-Cysteine + 40 L-Leucine + 7 L-Histidine + 22 L-Valine + 9 L-Proline + 34 L-Isoleucine | cytoplasm | - | - | -
PAS_chr1-1_0341_Post_translation_PSTA_sec_RAC_complex | PAS_chr1-1_0341_peptide -> PAS_chr1-1_0341_translocate_1 | cytoplasm | - | - | -
PAS_chr1-1_0341_Post_translation_PSTA_sec_Ssa1_Ydj1_Snl1_complex | H2O + ATP + PAS_chr1-1_0341_translocate_1 -> H+ + Phosphate + ADP + PAS_chr1-1_0341_translocate_2 | cytoplasm | - | - | -
PAS_chr1-1_0341_Post_translation_PSTA_sec_SEC61SEC63C_complex | PAS_chr1-1_0341_translocate_2 -> PAS_chr1-1_0341_translocate_3 | cytoplasm | - | - | -
PAS_chr1-1_0354_Post_translation_PSTA_sec_RAC_complex | PAS_chr1-1_0354_peptide -> PAS_chr1-1_0354_translocate_1 | cytoplasm | - | - | -
PAS_chr1-1_0354_Post_translation_PSTA_sec_Ssa1_Ydj1_Snl1_complex | H2O + ATP + PAS_chr1-1_0354_translocate_1 -> H+ + Phosphate + ADP + PAS_chr1-1_0354_translocate_2 | cytoplasm | - | - | -
PAS_chr1-1_0354_Post_translation_PSTA_sec_SEC61SEC63C_complex | PAS_chr1-1_0354_translocate_2 -> PAS_chr1-1_0354_translocate_3 | cytoplasm | - | - | -
PAS_chr1-1_0357 folding into c | PAS_chr1-1_0357_peptide -> PAS_chr1-1_0357_folding | cytoplasm | - | - | -
PAS_chr1-1_0357 Misfolding | PAS_chr1-1_0357_folding -> PAS_chr1-1_0357_misfolding | cytoplasm | - | - | -
PAS_chr1-1_0357 Misfolding | PAS_chr1-1_0357_misfolding -> PAS_chr1-1_0357_subunit | cytoplasm | - | - | -
r_PAS_chr1-1_0357_subunit_degradation | 464 H2O + 464 ATP + PAS_chr1-1_0357_subunit -> 464 H+ + 464 Phosphate + 7 L-Glutamine + 24 L-Glutamate + 464 ADP + 9 L-Methionine + 23 L-Serine + 25 L-Alanine + 22 L-Aspartate + 37 Glycine + 19 L-Asparagine + 9 L-Arginine + 6 L-Tryptophan + 16 L-Phenylalanine + 32 L-Lysine + 17 L-Tyrosine + 15 L-Threonine + 9 L-Cysteine + 21 L-Leucine + 6 L-Histidine + 22 L-Valine + 15 L-Proline + 24 L-Isoleucine | cytoplasm | - | - | -
PAS_chr1-1_0358_Post_translation_PSTA_sec_RAC_complex | PAS_chr1-1_0358_peptide -> PAS_chr1-1_0358_translocate_1 | cytoplasm | - | - | -
PAS_chr1-1_0358_Post_translation_PSTA_sec_Ssa1_Ydj1_Snl1_complex | H2O + ATP + PAS_chr1-1_0358_translocate_1 -> H+ + Phosphate + ADP + PAS_chr1-1_0358_translocate_2 | cytoplasm | - | - | -
PAS_chr1-1_0358_Post_translation_PSTA_sec_SEC61SEC63C_complex | PAS_chr1-1_0358_translocate_2 -> PAS_chr1-1_0358_translocate_3 | cytoplasm | - | - | -
PAS_chr1-1_0360 folding into c | PAS_chr1-1_0360_peptide -> PAS_chr1-1_0360_folding | cytoplasm | - | - | -
PAS_chr1-1_0360 Misfolding | PAS_chr1-1_0360_folding -> PAS_chr1-1_0360_misfolding | cytoplasm | - | - | -
PAS_chr1-1_0360 Misfolding | PAS_chr1-1_0360_misfolding -> PAS_chr1-1_0360_subunit | cytoplasm | - | - | -
r_PAS_chr1-1_0360_subunit_degradation | 401 H2O + 401 ATP + PAS_chr1-1_0360_subunit -> 401 H+ + 401 Phosphate + 6 L-Glutamine + 20 L-Glutamate + 401 ADP + 5 L-Methionine + 18 L-Serine + 20 L-Alanine + 22 L-Aspartate + 21 Glycine + 17 L-Asparagine + 11 L-Arginine + 7 L-Tryptophan + 8 L-Phenylalanine + 25 L-Lysine + 9 L-Tyrosine + 18 L-Threonine + 2 L-Cysteine + 35 L-Leucine + 5 L-Histidine + 21 L-Valine + 18 L-Proline + 22 L-Isoleucine | cytoplasm | - | - | -
PAS_chr1-1_0373 folding into c | PAS_chr1-1_0373_peptide -> PAS_chr1-1_0373_folding | cytoplasm | - | - | -
PAS_chr1-1_0373 Misfolding | PAS_chr1-1_0373_folding -> PAS_chr1-1_0373_misfolding | cytoplasm | - | - | -
PAS_chr1-1_0373 Misfolding | PAS_chr1-1_0373_misfolding -> PAS_chr1-1_0373_subunit | cytoplasm | - | - | -
r_PAS_chr1-1_0373_subunit_degradation | 963 H2O + 963 ATP + PAS_chr1-1_0373_subunit -> 963 H+ + 963 Phosphate + 34 L-Glutamine + 49 L-Glutamate + 963 ADP + 11 L-Methionine + 40 L-Serine + 60 L-Alanine + 48 L-Aspartate + 28 Glycine + 44 L-Asparagine + 32 L-Arginine + 5 L-Tryptophan + 37 L-Phenylalanine + 74 L-Lysine + 38 L-Tyrosine + 29 L-Threonine + 7 L-Cysteine + 89 L-Leucine + 18 L-Histidine + 37 L-Valine + 20 L-Proline + 42 L-Isoleucine | cytoplasm | - | - | -
PAS_chr1-1_0389 folding into c | PAS_chr1-1_0389_peptide -> PAS_chr1-1_0389_folding | cytoplasm | - | - | -
PAS_chr1-1_0389 Misfolding | PAS_chr1-1_0389_folding -> PAS_chr1-1_0389_misfolding | cytoplasm | - | - | -
PAS_chr1-1_0389 Misfolding | PAS_chr1-1_0389_misfolding -> PAS_chr1-1_0389_subunit | cytoplasm | - | - | -
r_PAS_chr1-1_0389_subunit_degradation | 604 H2O + 604 ATP + PAS_chr1-1_0389_subunit -> 604 H+ + 604 Phosphate + 14 L-Glutamine + 38 L-Glutamate + 604 ADP + 15 L-Methionine + 36 L-Serine + 32 L-Alanine + 32 L-Aspartate + 34 Glycine + 16 L-Asparagine + 27 L-Arginine + 5 L-Tryptophan + 18 L-Phenylalanine + 28 L-Lysine + 16 L-Tyrosine + 28 L-Threonine + 2 L-Cysteine + 53 L-Leucine + 10 L-Histidine + 22 L-Valine + 12 L-Proline + 28 L-Isoleucine | cytoplasm | - | - | -
PAS_chr1-1_0390 folding into c | PAS_chr1-1_0390_peptide -> PAS_chr1-1_0390_folding | cytoplasm | - | - | -
PAS_chr1-1_0390 Misfolding | PAS_chr1-1_0390_folding -> PAS_chr1-1_0390_misfolding | cytoplasm | - | - | -
PAS_chr1-1_0390 Misfolding | PAS_chr1-1_0390_misfolding -> PAS_chr1-1_0390_subunit | cytoplasm | - | - | -
r_PAS_chr1-1_0390_subunit_degradation | 716 H2O + 716 ATP + PAS_chr1-1_0390_subunit -> 716 H+ + 716 Phosphate + 21 L-Glutamine + 46 L-Glutamate + 716 ADP + 9 L-Methionine + 31 L-Serine + 50 L-Alanine + 31 L-Aspartate + 39 Glycine + 10 L-Asparagine + 29 L-Arginine + 4 L-Tryptophan + 22 L-Phenylalanine + 41 L-Lysine + 22 L-Tyrosine + 36 L-Threonine + 9 L-Cysteine + 62 L-Leucine + 9 L-Histidine + 31 L-Valine + 23 L-Proline + 27 L-Isoleucine | cytoplasm | - | - | -
PAS_chr1-1_0391_Post_translation_PSTA_sec_RAC_complex | PAS_chr1-1_0391_peptide -> PAS_chr1-1_0391_translocate_1 | cytoplasm | - | - | -
PAS_chr1-1_0391_Post_translation_PSTA_sec_Ssa1_Ydj1_Snl1_complex | H2O + ATP + PAS_chr1-1_0391_translocate_1 -> H+ + Phosphate + ADP + PAS_chr1-1_0391_translocate_2 | cytoplasm | - | - | -
PAS_chr1-1_0391_Post_translation_PSTA_sec_SEC61SEC63C_complex | PAS_chr1-1_0391_translocate_2 -> PAS_chr1-1_0391_translocate_3 | cytoplasm | - | - | -
PAS_chr1-1_0393_Post_translation_PSTA_sec_RAC_complex | PAS_chr1-1_0393_peptide -> PAS_chr1-1_0393_translocate_1 | cytoplasm | - | - | -
PAS_chr1-1_0393_Post_translation_PSTA_sec_Ssa1_Ydj1_Snl1_complex | H2O + ATP + PAS_chr1-1_0393_translocate_1 -> H+ + Phosphate + ADP + PAS_chr1-1_0393_translocate_2 | cytoplasm | - | - | -
PAS_chr1-1_0393_Post_translation_PSTA_sec_SEC61SEC63C_complex | PAS_chr1-1_0393_translocate_2 -> PAS_chr1-1_0393_translocate_3 | cytoplasm | - | - | -
PAS_chr1-1_0394 folding into c | PAS_chr1-1_0394_peptide -> PAS_chr1-1_0394_folding | cytoplasm | - | - | -
PAS_chr1-1_0394 Misfolding | PAS_chr1-1_0394_folding -> PAS_chr1-1_0394_misfolding | cytoplasm | - | - | -
PAS_chr1-1_0394 Misfolding | PAS_chr1-1_0394_misfolding -> PAS_chr1-1_0394_subunit | cytoplasm | - | - | -
r_PAS_chr1-1_0394_subunit_degradation | 696 H2O + 696 ATP + PAS_chr1-1_0394_subunit -> 696 H+ + 696 Phosphate + 22 L-Glutamine + 26 L-Glutamate + 696 ADP + 7 L-Methionine + 54 L-Serine + 31 L-Alanine + 34 L-Aspartate + 18 Glycine + 28 L-Asparagine + 20 L-Arginine + 2 L-Tryptophan + 33 L-Phenylalanine + 30 L-Lysine + 18 L-Tyrosine + 38 L-Threonine + 5 L-Cysteine + 63 L-Leucine + 7 L-Histidine + 36 L-Valine + 25 L-Proline + 40 L-Isoleucine | cytoplasm | - | - | -
PAS_chr1-1_0395_Post_translation_PSTA_sec_RAC_complex | PAS_chr1-1_0395_peptide -> PAS_chr1-1_0395_translocate_1 | cytoplasm | - | - | -
PAS_chr1-1_0395_Post_translation_PSTA_sec_Ssa1_Ydj1_Snl1_complex | H2O + ATP + PAS_chr1-1_0395_translocate_1 -> H+ + Phosphate + ADP + PAS_chr1-1_0395_translocate_2 | cytoplasm | - | - | -
PAS_chr1-1_0395_Post_translation_PSTA_sec_SEC61SEC63C_complex | PAS_chr1-1_0395_translocate_2 -> PAS_chr1-1_0395_translocate_3 | cytoplasm | - | - | -
PAS_chr1-1_0397 folding into c | PAS_chr1-1_0397_peptide -> PAS_chr1-1_0397_folding | cytoplasm | - | - | -
PAS_chr1-1_0397 Misfolding | PAS_chr1-1_0397_folding -> PAS_chr1-1_0397_misfolding | cytoplasm | - | - | -
PAS_chr1-1_0397 Misfolding | PAS_chr1-1_0397_misfolding -> PAS_chr1-1_0397_subunit | cytoplasm | - | - | -
r_PAS_chr1-1_0397_subunit_degradation | 400 H2O + 400 ATP + PAS_chr1-1_0397_subunit -> 400 H+ + 400 Phosphate + 14 L-Glutamine + 20 L-Glutamate + 400 ADP + 6 L-Methionine + 21 L-Serine + 10 L-Alanine + 28 L-Aspartate + 16 Glycine + 11 L-Asparagine + 13 L-Arginine + 5 L-Tryptophan + 18 L-Phenylalanine + 19 L-Lysine + 16 L-Tyrosine + 14 L-Threonine + 5 L-Cysteine + 28 L-Leucine + 13 L-Histidine + 15 L-Valine + 11 L-Proline + 26 L-Isoleucine | cytoplasm | - | - | -
PAS_chr1-1_0401_Post_translation_PSTA_sec_RAC_complex | PAS_chr1-1_0401_peptide -> PAS_chr1-1_0401_translocate_1 | cytoplasm | - | - | -
PAS_chr1-1_0401_Post_translation_PSTA_sec_Ssa1_Ydj1_Snl1_complex | H2O + ATP + PAS_chr1-1_0401_translocate_1 -> H+ + Phosphate + ADP + PAS_chr1-1_0401_translocate_2 | cytoplasm | - | - | -
PAS_chr1-1_0401_Post_translation_PSTA_sec_SEC61SEC63C_complex | PAS_chr1-1_0401_translocate_2 -> PAS_chr1-1_0401_translocate_3 | cytoplasm | - | - | -
PAS_chr1-1_0402 folding into c | PAS_chr1-1_0402_peptide -> PAS_chr1-1_0402_folding | cytoplasm | - | - | -
PAS_chr1-1_0402 Misfolding | PAS_chr1-1_0402_folding -> PAS_chr1-1_0402_misfolding | cytoplasm | - | - | -
PAS_chr1-1_0402 Misfolding | PAS_chr1-1_0402_misfolding -> PAS_chr1-1_0402_subunit | cytoplasm | - | - | -
r_PAS_chr1-1_0402_subunit_degradation | 973 H2O + 973 ATP + PAS_chr1-1_0402_subunit -> 973 H+ + 973 Phosphate + 39 L-Glutamine + 80 L-Glutamate + 973 ADP + 8 L-Methionine + 88 L-Serine + 26 L-Alanine + 73 L-Aspartate + 35 Glycine + 56 L-Asparagine + 36 L-Arginine + 10 L-Tryptophan + 17 L-Phenylalanine + 48 L-Lysine + 17 L-Tyrosine + 34 L-Threonine + 2 L-Cysteine + 52 L-Leucine + 25 L-Histidine + 26 L-Valine + 37 L-Proline + 41 L-Isoleucine | cytoplasm | - | - | -
PAS_chr1-1_0411_Post_translation_PSTA_sec_RAC_complex | PAS_chr1-1_0411_peptide -> PAS_chr1-1_0411_translocate_1 | cytoplasm | - | - | -
PAS_chr1-1_0411_Post_translation_PSTA_sec_Ssa1_Ydj1_Snl1_complex | H2O + ATP + PAS_chr1-1_0411_translocate_1 -> H+ + Phosphate + ADP + PAS_chr1-1_0411_translocate_2 | cytoplasm | - | - | -
PAS_chr1-1_0411_Post_translation_PSTA_sec_SEC61SEC63C_complex | PAS_chr1-1_0411_translocate_2 -> PAS_chr1-1_0411_translocate_3 | cytoplasm | - | - | -
PAS_chr1-1_0418_Post_translation_PSTA_sec_RAC_complex | PAS_chr1-1_0418_peptide -> PAS_chr1-1_0418_translocate_1 | cytoplasm | - | - | -
PAS_chr1-1_0418_Post_translation_PSTA_sec_Ssa1_Ydj1_Snl1_complex | H2O + ATP + PAS_chr1-1_0418_translocate_1 -> H+ + Phosphate + ADP + PAS_chr1-1_0418_translocate_2 | cytoplasm | - | - | -
PAS_chr1-1_0418_Post_translation_PSTA_sec_SEC61SEC63C_complex | PAS_chr1-1_0418_translocate_2 -> PAS_chr1-1_0418_translocate_3 | cytoplasm | - | - | -
PAS_chr1-1_0420_Post_translation_PSTA_sec_RAC_complex | PAS_chr1-1_0420_peptide -> PAS_chr1-1_0420_translocate_1 | cytoplasm | - | - | -
PAS_chr1-1_0420_Post_translation_PSTA_sec_Ssa1_Ydj1_Snl1_complex | H2O + ATP + PAS_chr1-1_0420_translocate_1 -> H+ + Phosphate + ADP + PAS_chr1-1_0420_translocate_2 | cytoplasm | - | - | -
PAS_chr1-1_0420_Post_translation_PSTA_sec_SEC61SEC63C_complex | PAS_chr1-1_0420_translocate_2 -> PAS_chr1-1_0420_translocate_3 | cytoplasm | - | - | -
PAS_chr1-1_0424 folding into c | PAS_chr1-1_0424_peptide -> PAS_chr1-1_0424_folding | cytoplasm | - | - | -
PAS_chr1-1_0424 Misfolding | PAS_chr1-1_0424_folding -> PAS_chr1-1_0424_misfolding | cytoplasm | - | - | -
PAS_chr1-1_0424 Misfolding | PAS_chr1-1_0424_misfolding -> PAS_chr1-1_0424_subunit | cytoplasm | - | - | -
r_PAS_chr1-1_0424_subunit_degradation | 362 H2O + 362 ATP + PAS_chr1-1_0424_subunit -> 362 H+ + 362 Phosphate + 11 L-Glutamine + 11 L-Glutamate + 362 ADP + 8 L-Methionine + 19 L-Serine + 15 L-Alanine + 17 L-Aspartate + 11 Glycine + 21 L-Asparagine + 15 L-Arginine + 5 L-Tryptophan + 14 L-Phenylalanine + 11 L-Lysine + 10 L-Tyrosine + 22 L-Threonine + 4 L-Cysteine + 27 L-Leucine + 5 L-Histidine + 22 L-Valine + 10 L-Proline + 22 L-Isoleucine | cytoplasm | - | - | -
PAS_chr1-1_0427 folding into c | PAS_chr1-1_0427_peptide -> PAS_chr1-1_0427_folding | cytoplasm | - | - | -
PAS_chr1-1_0427 Misfolding | PAS_chr1-1_0427_folding -> PAS_chr1-1_0427_misfolding | cytoplasm | - | - | -
PAS_chr1-1_0427 Misfolding | PAS_chr1-1_0427_misfolding -> PAS_chr1-1_0427_subunit | cytoplasm | - | - | -
r_PAS_chr1-1_0427_subunit_degradation | 297 H2O + 297 ATP + PAS_chr1-1_0427_subunit -> 297 H+ + 297 Phosphate + 15 L-Glutamine + 14 L-Glutamate + 297 ADP + 4 L-Methionine + 14 L-Serine + 6 L-Alanine + 12 L-Aspartate + 17 Glycine + 13 L-Asparagine + 17 L-Arginine + 2 L-Tryptophan + 6 L-Phenylalanine + 13 L-Lysine + 5 L-Tyrosine + 17 L-Threonine + 3 L-Cysteine + 32 L-Leucine + 6 L-Histidine + 8 L-Valine + 6 L-Proline + 20 L-Isoleucine | cytoplasm | - | - | -
PAS_chr1-1_0428_Post_translation_PSTA_sec_RAC_complex | PAS_chr1-1_0428_peptide -> PAS_chr1-1_0428_translocate_1 | cytoplasm | - | - | -
PAS_chr1-1_0428_Post_translation_PSTA_sec_Ssa1_Ydj1_Snl1_complex | H2O + ATP + PAS_chr1-1_0428_translocate_1 -> H+ + Phosphate + ADP + PAS_chr1-1_0428_translocate_2 | cytoplasm | - | - | -
PAS_chr1-1_0428_Post_translation_PSTA_sec_SEC61SEC63C_complex | PAS_chr1-1_0428_translocate_2 -> PAS_chr1-1_0428_translocate_3 | cytoplasm | - | - | -
PAS_chr1-1_0430 folding into c | PAS_chr1-1_0430_peptide -> PAS_chr1-1_0430_folding | cytoplasm | - | - | -
PAS_chr1-1_0430 Misfolding | PAS_chr1-1_0430_folding -> PAS_chr1-1_0430_misfolding | cytoplasm | - | - | -
PAS_chr1-1_0430 Misfolding | PAS_chr1-1_0430_misfolding -> PAS_chr1-1_0430_subunit | cytoplasm | - | - | -
r_PAS_chr1-1_0430_subunit_degradation | 705 H2O + 705 ATP + PAS_chr1-1_0430_subunit -> 705 H+ + 705 Phosphate + 19 L-Glutamine + 33 L-Glutamate + 705 ADP + 14 L-Methionine + 39 L-Serine + 42 L-Alanine + 32 L-Aspartate + 46 Glycine + 23 L-Asparagine + 41 L-Arginine + 22 L-Phenylalanine + 22 L-Lysine + 20 L-Tyrosine + 21 L-Threonine + 12 L-Cysteine + 42 L-Leucine + 10 L-Histidine + 46 L-Valine + 24 L-Proline + 36 L-Isoleucine | cytoplasm | - | - | -
PAS_chr1-1_0436 folding into c | PAS_chr1-1_0436_peptide -> PAS_chr1-1_0436_folding | cytoplasm | - | - | -
PAS_chr1-1_0436 Misfolding | PAS_chr1-1_0436_folding -> PAS_chr1-1_0436_misfolding | cytoplasm | - | - | -
PAS_chr1-1_0436 Misfolding | PAS_chr1-1_0436_misfolding -> PAS_chr1-1_0436_subunit | cytoplasm | - | - | -
r_PAS_chr1-1_0436_subunit_degradation | 425 H2O + 425 ATP + PAS_chr1-1_0436_subunit -> 425 H+ + 425 Phosphate + 8 L-Glutamine + 16 L-Glutamate + 425 ADP + 8 L-Methionine + 30 L-Serine + 34 L-Alanine + 22 L-Aspartate + 16 Glycine + 17 L-Asparagine + 22 L-Arginine + L-Tryptophan + 6 L-Phenylalanine + 16 L-Lysine + 7 L-Tyrosine + 16 L-Threonine + 7 L-Cysteine + 31 L-Leucine + 7 L-Histidine + 23 L-Valine + 9 L-Proline + 32 L-Isoleucine | cytoplasm | - | - | -
PAS_chr1-1_0447_Post_translation_PSTA_sec_RAC_complex | PAS_chr1-1_0447_peptide -> PAS_chr1-1_0447_translocate_1 | cytoplasm | - | - | -
PAS_chr1-1_0447_Post_translation_PSTA_sec_Ssa1_Ydj1_Snl1_complex | H2O + ATP + PAS_chr1-1_0447_translocate_1 -> H+ + Phosphate + ADP + PAS_chr1-1_0447_translocate_2 | cytoplasm | - | - | -
PAS_chr1-1_0447_Post_translation_PSTA_sec_SEC61SEC63C_complex | PAS_chr1-1_0447_translocate_2 -> PAS_chr1-1_0447_translocate_3 | cytoplasm | - | - | -
PAS_chr1-1_0448 folding into c | PAS_chr1-1_0448_peptide -> PAS_chr1-1_0448_folding | cytoplasm | - | - | -
PAS_chr1-1_0448 Misfolding | PAS_chr1-1_0448_folding -> PAS_chr1-1_0448_misfolding | cytoplasm | - | - | -
PAS_chr1-1_0448 Misfolding | PAS_chr1-1_0448_misfolding -> PAS_chr1-1_0448_subunit | cytoplasm | - | - | -
r_PAS_chr1-1_0448_subunit_degradation | 292 H2O + 292 ATP + PAS_chr1-1_0448_subunit -> 292 H+ + 292 Phosphate + 14 L-Glutamine + 20 L-Glutamate + 292 ADP + 3 L-Methionine + 18 L-Serine + 16 L-Alanine + 13 L-Aspartate + 11 Glycine + 7 L-Asparagine + 21 L-Arginine + 7 L-Tryptophan + 12 L-Phenylalanine + 11 L-Lysine + 6 L-Tyrosine + 7 L-Threonine + 16 L-Leucine + 2 L-Histidine + 18 L-Valine + 14 L-Proline + 10 L-Isoleucine | cytoplasm | - | - | -
PAS_chr1-1_0457 folding into c | PAS_chr1-1_0457_peptide -> PAS_chr1-1_0457_folding | cytoplasm | - | - | -
PAS_chr1-1_0457 Misfolding | PAS_chr1-1_0457_folding -> PAS_chr1-1_0457_misfolding | cytoplasm | - | - | -
PAS_chr1-1_0457 Misfolding | PAS_chr1-1_0457_misfolding -> PAS_chr1-1_0457_subunit | cytoplasm | - | - | -
r_PAS_chr1-1_0457_subunit_degradation | 711 H2O + 711 ATP + PAS_chr1-1_0457_subunit -> 711 H+ + 711 Phosphate + 15 L-Glutamine + 35 L-Glutamate + 711 ADP + 13 L-Methionine + 64 L-Serine + 22 L-Alanine + 25 L-Aspartate + 21 Glycine + 38 L-Asparagine + 39 L-Arginine + 4 L-Tryptophan + 20 L-Phenylalanine + 37 L-Lysine + 21 L-Tyrosine + 32 L-Threonine + 4 L-Cysteine + 56 L-Leucine + 12 L-Histidine + 32 L-Valine + 23 L-Proline + 35 L-Isoleucine | cytoplasm | - | - | -
PAS_chr1-1_0459_Post_translation_PSTA_sec_RAC_complex | PAS_chr1-1_0459_peptide -> PAS_chr1-1_0459_translocate_1 | cytoplasm | - | - | -
PAS_chr1-1_0459_Post_translation_PSTA_sec_Ssa1_Ydj1_Snl1_complex | H2O + ATP + PAS_chr1-1_0459_translocate_1 -> H+ + Phosphate + ADP + PAS_chr1-1_0459_translocate_2 | cytoplasm | - | - | -
PAS_chr1-1_0459_Post_translation_PSTA_sec_SEC61SEC63C_complex | PAS_chr1-1_0459_translocate_2 -> PAS_chr1-1_0459_translocate_3 | cytoplasm | - | - | -
PAS_chr1-1_0490 folding into c | PAS_chr1-1_0490_peptide -> PAS_chr1-1_0490_folding | cytoplasm | - | - | -
PAS_chr1-1_0490 Misfolding | PAS_chr1-1_0490_folding -> PAS_chr1-1_0490_misfolding | cytoplasm | - | - | -
PAS_chr1-1_0490 Misfolding | PAS_chr1-1_0490_misfolding -> PAS_chr1-1_0490_subunit | cytoplasm | - | - | -
r_PAS_chr1-1_0490_subunit_degradation | 452 H2O + 452 ATP + PAS_chr1-1_0490_subunit -> 452 H+ + 452 Phosphate + 3 L-Glutamine + 24 L-Glutamate + 452 ADP + 6 L-Methionine + 21 L-Serine + 31 L-Alanine + 19 L-Aspartate + 30 Glycine + 14 L-Asparagine + 11 L-Arginine + 14 L-Phenylalanine + 22 L-Lysine + 12 L-Tyrosine + 14 L-Threonine + 12 L-Cysteine + 27 L-Leucine + 10 L-Histidine + 37 L-Valine + 18 L-Proline + 24 L-Isoleucine | cytoplasm | - | - | -
PAS_chr1-1_0498_Post_translation_PSTA_sec_RAC_complex | PAS_chr1-1_0498_peptide -> PAS_chr1-1_0498_translocate_1 | cytoplasm | - | - | -
PAS_chr1-1_0498_Post_translation_PSTA_sec_Ssa1_Ydj1_Snl1_complex | H2O + ATP + PAS_chr1-1_0498_translocate_1 -> H+ + Phosphate + ADP + PAS_chr1-1_0498_translocate_2 | cytoplasm | - | - | -
PAS_chr1-1_0498_Post_translation_PSTA_sec_SEC61SEC63C_complex | PAS_chr1-1_0498_translocate_2 -> PAS_chr1-1_0498_translocate_3 | cytoplasm | - | - | -
PAS_chr1-1_0498_OG_EROG_Pmt2p_Pmt5p_Pmt1p_Pmt6p_Pmt4p_complex ER O-glycosylation | Dolichyl phosphate D-mannose + PAS_chr1-1_0498 -> Dolichyl phosphate + PAS_chr1-1_0498_OG_M1 | endoplasmic reticulum | - | - | -
PAS chr1-1 0498 OG M1 ERAD misfold sec Kar2p complex | 7 ATP + 7 H2O + PAS_chr1-1_0498_OG_M1 -> 7 ADP + 7 Phosphate + 7 H+ + PAS_chr1-1_0498_OG_M1_misf | endoplasmic reticulum | - | - | -
PAS chr1-1 0498 OG M1 ERAD2B | PAS_chr1-1_0498_OG_M1_misf -> PAS_chr1-1_0498_OG_M1_misf_G1 | endoplasmic reticulum | - | - | -
PAS_chr1-1_0498_OG_M1_ER no real function3 | PAS_chr1-1_0498_OG_M1_misf_G1 -> PAS_chr1-1_0498_OG_M1_misf_G2 | endoplasmic reticulum | - | - | -
PAS_chr1-1_0498_OG_M1_ER no real function4 | PAS_chr1-1_0498_OG_M1_misf_G2 -> PAS_chr1-1_0498_OG_M1_misf_G3 | endoplasmic reticulum | - | - | -
PAS chr1-1 0498 OG M1 GPImisfoldII | PAS_chr1-1_0498_OG_M1_misf_G3 -> PAS_chr1-1_0498_OG_M1_misf_G4 | endoplasmic reticulum | - | - | -
PAS chr1-1 0498 OG M1 sec Ubc6p Ubc7p Hrd1p Hrd3p Der1p complex | PAS_chr1-1_0498_OG_M1_misf_G4 -> PAS_chr1-1_0498_OG_M1_misf_G5 | endoplasmic reticulum | - | - | -
PAS chr1-1 0498 OG M1 ERADM2 sec Ubc6p Ubc7p Doa10p complex | PAS_chr1-1_0498_OG_M1_misf_G4 -> PAS_chr1-1_0498_OG_M1_misf_G5 | endoplasmic reticulum | - | - | -
PAS chr1-1 0498 OG M1 cycle accumulation | PAS_chr1-1_0498_OG_M1_misf -> PAS_chr1-1_0498_OG_M1_misf2 | endoplasmic reticulum | - | - | -
PAS chr1-1 0498 OG M1 cycle accumulation sec acc kar2p complex | 70 ATP + 70 H2O + PAS_chr1-1_0498_OG_M1_misf2 -> 70 ADP + 70 Phosphate + 70 H+ + PAS_chr1-1_0498_OG_M1_misfolding_acc | endoplasmic reticulum | - | - | -
PAS_chr1-1_0498_OG_M1_COPII_TransM_ERGL1B_sec_Sec12p_Sar1p_Sec23p_Sec24p_Bet1p_Bos1p_complex Pre budding complex forming for soluble proteins | H2O + GTP + PAS_chr1-1_0498_OG_M1 -> Phosphate + H+ + GDP + PAS_chr1-1_0498_OG_M1_COP_coated | endoplasmic reticulum | - | - | -
PAS_chr1-1_0498_OG_M1_COPII_TransM_ERGL1B_sec_Sec12p_Sar1p_Shl23p_Lst1p_Bet1p_Bos1p_complex Pre budding complex forming for soluble proteins | H2O + GTP + PAS_chr1-1_0498_OG_M1 -> Phosphate + H+ + GDP + PAS_chr1-1_0498_OG_M1_COP_coated | endoplasmic reticulum | - | - | -
PAS_chr1-3_0016 folding into c | PAS_chr1-3_0016_peptide -> PAS_chr1-3_0016_folding | cytoplasm | - | - | -
PAS_chr1-3_0016 Misfolding | PAS_chr1-3_0016_folding -> PAS_chr1-3_0016_misfolding | cytoplasm | - | - | -
PAS_chr1-3_0016 Misfolding | PAS_chr1-3_0016_misfolding -> PAS_chr1-3_0016_subunit | cytoplasm | - | - | -
r_PAS_chr1-3_0016_subunit_degradation | 331 H2O + 331 ATP + PAS_chr1-3_0016_subunit -> 331 H+ + 331 Phosphate + 10 L-Glutamine + 16 L-Glutamate + 331 ADP + 3 L-Methionine + 22 L-Serine + 25 L-Alanine + 11 L-Aspartate + 28 Glycine + 10 L-Asparagine + 8 L-Arginine + 2 L-Tryptophan + 10 L-Phenylalanine + 17 L-Lysine + 3 L-Tyrosine + 15 L-Threonine + 28 L-Leucine + L-Histidine + 21 L-Valine + 8 L-Proline + 18 L-Isoleucine | cytoplasm | - | - | -
PAS_chr1-3_0023 folding into c | PAS_chr1-3_0023_peptide -> PAS_chr1-3_0023_folding | cytoplasm | - | - | -
PAS_chr1-3_0023 Misfolding | PAS_chr1-3_0023_folding -> PAS_chr1-3_0023_misfolding | cytoplasm | - | - | -
PAS_chr1-3_0023 Misfolding | PAS_chr1-3_0023_misfolding -> PAS_chr1-3_0023_subunit | cytoplasm | - | - | -
r_PAS_chr1-3_0023_subunit_degradation | 859 H2O + 859 ATP + PAS_chr1-3_0023_subunit -> 859 H+ + 859 Phosphate + 16 L-Glutamine + 42 L-Glutamate + 859 ADP + 9 L-Methionine + 53 L-Serine + 60 L-Alanine + 39 L-Aspartate + 43 Glycine + 25 L-Asparagine + 26 L-Arginine + 7 L-Tryptophan + 25 L-Phenylalanine + 35 L-Lysine + 15 L-Tyrosine + 44 L-Threonine + 10 L-Cysteine + 63 L-Leucine + 22 L-Histidine + 46 L-Valine + 40 L-Proline + 42 L-Isoleucine | cytoplasm | - | - | -
PAS_chr1-3_0028 folding into c | PAS_chr1-3_0028_peptide -> PAS_chr1-3_0028_folding | cytoplasm | - | - | -
PAS_chr1-3_0028 Misfolding | PAS_chr1-3_0028_folding -> PAS_chr1-3_0028_misfolding | cytoplasm | - | - | -
PAS_chr1-3_0028 Misfolding | PAS_chr1-3_0028_misfolding -> PAS_chr1-3_0028_subunit | cytoplasm | - | - | -
r_PAS_chr1-3_0028_subunit_degradation | 371 H2O + 371 ATP + PAS_chr1-3_0028_subunit -> 371 H+ + 371 Phosphate + 10 L-Glutamine + 24 L-Glutamate + 371 ADP + 5 L-Methionine + 16 L-Serine + 20 L-Alanine + 18 L-Aspartate + 17 Glycine + 15 L-Asparagine + 8 L-Arginine + 6 L-Tryptophan + 11 L-Phenylalanine + 25 L-Lysine + 8 L-Tyrosine + 17 L-Threonine + 4 L-Cysteine + 18 L-Leucine + 6 L-Histidine + 20 L-Valine + 20 L-Proline + 19 L-Isoleucine | cytoplasm | - | - | -
PAS_chr1-3_0029 folding into c | PAS_chr1-3_0029_peptide -> PAS_chr1-3_0029_folding | cytoplasm | - | - | -
PAS_chr1-3_0029 Misfolding | PAS_chr1-3_0029_folding -> PAS_chr1-3_0029_misfolding | cytoplasm | - | - | -
PAS_chr1-3_0029 Misfolding | PAS_chr1-3_0029_misfolding -> PAS_chr1-3_0029_subunit | cytoplasm | - | - | -
r_PAS_chr1-3_0029_subunit_degradation | 308 H2O + 308 ATP + PAS_chr1-3_0029_subunit -> 308 H+ + 308 Phosphate + 11 L-Glutamine + 17 L-Glutamate + 308 ADP + 5 L-Methionine + 15 L-Serine + 17 L-Alanine + 17 L-Aspartate + 22 Glycine + 11 L-Asparagine + 16 L-Arginine + 3 L-Tryptophan + 7 L-Phenylalanine + 12 L-Lysine + 5 L-Tyrosine + 12 L-Threonine + 3 L-Cysteine + 18 L-Leucine + 5 L-Histidine + 20 L-Valine + 6 L-Proline + 16 L-Isoleucine | cytoplasm | - | - | -
PAS_chr1-3_0033 folding into c | PAS_chr1-3_0033_peptide -> PAS_chr1-3_0033_folding | cytoplasm | - | - | -
PAS_chr1-3_0033 Misfolding | PAS_chr1-3_0033_folding -> PAS_chr1-3_0033_misfolding | cytoplasm | - | - | -
PAS_chr1-3_0033 Misfolding | PAS_chr1-3_0033_misfolding -> PAS_chr1-3_0033_subunit | cytoplasm | - | - | -
r_PAS_chr1-3_0033_subunit_degradation | 445 H2O + 445 ATP + PAS_chr1-3_0033_subunit -> 445 H+ + 445 Phosphate + 6 L-Glutamine + 24 L-Glutamate + 445 ADP + 11 L-Methionine + 25 L-Serine + 23 L-Alanine + 28 L-Aspartate + 20 Glycine + 13 L-Asparagine + 11 L-Arginine + 5 L-Tryptophan + 19 L-Phenylalanine + 24 L-Lysine + 17 L-Tyrosine + 18 L-Threonine + L-Cysteine + 26 L-Leucine + 13 L-Histidine + 25 L-Valine + 11 L-Proline + 24 L-Isoleucine | cytoplasm | - | - | -
PAS_chr1-3_0054 folding into c | PAS_chr1-3_0054_peptide -> PAS_chr1-3_0054_folding | cytoplasm | - | - | -
PAS_chr1-3_0054 Misfolding | PAS_chr1-3_0054_folding -> PAS_chr1-3_0054_misfolding | cytoplasm | - | - | -
PAS_chr1-3_0054 Misfolding | PAS_chr1-3_0054_misfolding -> PAS_chr1-3_0054_subunit | cytoplasm | - | - | -
r_PAS_chr1-3_0054_subunit_degradation | 1082 H2O + 1082 ATP + PAS_chr1-3_0054_subunit -> 1082 H+ + 1082 Phosphate + 30 L-Glutamine + 55 L-Glutamate + 1082 ADP + 20 L-Methionine + 49 L-Serine + 53 L-Alanine + 52 L-Aspartate + 47 Glycine + 41 L-Asparagine + 40 L-Arginine + 19 L-Tryptophan + 34 L-Phenylalanine + 63 L-Lysine + 32 L-Tyrosine + 42 L-Threonine + 9 L-Cysteine + 82 L-Leucine + 19 L-Histidine + 55 L-Valine + 42 L-Proline + 50 L-Isoleucine | cytoplasm | - | - | -
PAS_chr1-3_0066_Post_translation_PSTA_sec_RAC_complex | PAS_chr1-3_0066_peptide -> PAS_chr1-3_0066_translocate_1 | cytoplasm | - | - | -
PAS_chr1-3_0066_Post_translation_PSTA_sec_Ssa1_Ydj1_Snl1_complex | H2O + ATP + PAS_chr1-3_0066_translocate_1 -> H+ + Phosphate + ADP + PAS_chr1-3_0066_translocate_2 | cytoplasm | - | - | -
PAS_chr1-3_0066_Post_translation_PSTA_sec_SEC61SEC63C_complex | PAS_chr1-3_0066_translocate_2 -> PAS_chr1-3_0066_translocate_3 | cytoplasm | - | - | -
PAS_chr1-3_0078 folding into c | PAS_chr1-3_0078_peptide -> PAS_chr1-3_0078_folding | cytoplasm | - | - | -
PAS_chr1-3_0078 Misfolding | PAS_chr1-3_0078_folding -> PAS_chr1-3_0078_misfolding | cytoplasm | - | - | -
PAS_chr1-3_0078 Misfolding | PAS_chr1-3_0078_misfolding -> PAS_chr1-3_0078_subunit | cytoplasm | - | - | -